Transport, Outer Membrane in an organism or community that the file does not name
Subsystem of iECSE_1348 (pascalaldo/bigg_models_data), a genome-scale metabolic model of an organism or community that the file does not name. It holds 46 reactions and 24 genes.
The model file names no subsystems; reactions are grouped by the subsystem or pathway that their identifiers have in BiGG, VMH, KEGG or MetaCyc, so a group may be only a fragment of its pathway.

1. 1,4-alpha-D-glucan transport via diffusion (extracellular to periplasm) irreversible (14GLUCANtexi), EC 2.4.1.161
   1,4-alpha-D-glucan [extracellular space] => 1,4-alpha-D-glucan [periplasm]
   Genes: ECSE_4327

2. N-acetylneuraminate transport via diffusion (extracellular to periplasm) (ACNAMtex)
   N-Acetylneuraminate [extracellular space] <=> N-Acetylneuraminate [periplasm]
   Genes: ECSE_4583 or ECSE_0988 or ECSE_2483

3. adenosine transport via diffusion (extracellular to periplasm) (ADNtex)
   Adenosine [extracellular space] <=> Adenosine [periplasm]
   Genes: ECSE_0433

4. Adenosylcobalimin transport via ton system (extermal) (ADOCBLtonex)
   Adenosylcobalamin [extracellular space] + H+ [periplasm] => Adenosylcobalamin [periplasm] + H+ [cytosol]
   Genes: ECSE_4261 and (ECSE_1301 and ECSE_3289 and ECSE_3290)

5. aerobactin secretion (to extracellular) (ARBTNtex)
   aerobactin minus Fe3 [periplasm] + H+ [periplasm] => aerobactin minus Fe3 [extracellular space] + H+ [cytosol]

6. aerobactin transport via ton system (extracellular) (ARBTNtonex)
   Aerobactin [extracellular space] + H+ [periplasm] => Aerobactin [periplasm] + H+ [cytosol]

7. Cobinamide transport via ton system (extermal) (CBItonex)
   Cobinamide [extracellular space] + H+ [periplasm] => Cobinamide [periplasm] + H+ [cytosol]
   Genes: ECSE_4261 and (ECSE_1301 and ECSE_3289 and ECSE_3290)

8. Cob(1)alamin transport via ton system (extermal) (CBL1tonex)
   Cob(I)alamin [extracellular space] + H+ [periplasm] => Cob(I)alamin [periplasm] + H+ [cytosol]
   Genes: ECSE_4261 and (ECSE_1301 and ECSE_3289 and ECSE_3290)

9. Chloramphenicol transport via TolC system (CMtpp)
   Chloramphenicol [periplasm] + H+ [periplasm] => Chloramphenicol [extracellular space] + H+ [cytosol]
   Genes: ECSE_0488 and ECSE_2751 and ECSE_3316

10. Coprogen transport via ton system (extracellular) (CPGNtonex)
   coprogen [extracellular space] + H+ [periplasm] => coprogen [periplasm] + H+ [cytosol]
   Genes: ECSE_1166 and (ECSE_1301 and ECSE_3289 and ECSE_3290)

11. copper transport out via proton antiport (CUt3)
   Cu+ [cytosol] + H+ [extracellular space] => Cu+ [extracellular space] + H+ [cytosol]
   Genes: ECSE_0636 and ECSE_0637 and ECSE_0638 and ECSE_0639

12. deoxyadenosine transport via diffusion (extracellular to periplasm) (DADNtex)
   Deoxyadenosine [extracellular space] <=> Deoxyadenosine [periplasm]
   Genes: ECSE_0433

13. deoxycytidine transport via diffusion (extracellular to periplasm) (DCYTtex)
   Deoxycytidine [extracellular space] <=> Deoxycytidine [periplasm]
   Genes: ECSE_0433

14. Fatty acid (dodecanoate) transport via facilitated irreversible diffusion (extracellular to periplasm) (DDCAtexi)
   Dodecanoate (n-C12:0) [extracellular space] => Dodecanoate (n-C12:0) [periplasm]
   Genes: ECSE_2653

15. Doxorubicin transport via TolC system (DOXRBCNtpp)
   doxorubicin [periplasm] + H+ [periplasm] => doxorubicin [extracellular space] + H+ [cytosol]
   Genes: ECSE_0488 and ECSE_2751 and ECSE_3316

16. deoxyuridine transport via diffusion (extracellular to periplasm) (DURItex)
   Deoxyuridine [extracellular space] <=> Deoxyuridine [periplasm]
   Genes: ECSE_0433

17. ferric 2,3-dihydroxybenzoylserine transport via ton system (extracellular) (FE3DHBZStonex)
   ferric 2,3-dihydroxybenzoylserine [extracellular space] + H+ [periplasm] => ferric 2,3-dihydroxybenzoylserine [periplasm] + H+ [cytosol]
   Genes: (ECSE_0861 and (ECSE_1301 and ECSE_3289 and ECSE_3290)) or (ECSE_2422 and (ECSE_1301 and ECSE_3289 and ECSE_3290))

18. Fe(III)hydroxamine transport via ton system (extracellular) (FE3HOXtonex)
   Fe(III)hydroxamate [extracellular space] + H+ [periplasm] => Fe(III)hydroxamate [periplasm] + H+ [cytosol]
   Genes: ECSE_0151 and (ECSE_1301 and ECSE_3289 and ECSE_3290)

19. ferrichrome transport via ton system (extracellular) (FECRMtonex)
   Ferrichrome [extracellular space] + H+ [periplasm] => Ferrichrome [periplasm] + H+ [cytosol]
   Genes: ECSE_0151 and (ECSE_1301 and ECSE_3289 and ECSE_3290)

20. Fe-enterobactin transport via ton system (extracellular) (FEENTERtonex)
   Fe-enterobactin [extracellular space] + H+ [periplasm] => Fe-enterobactin [periplasm] + H+ [cytosol]
   Genes: ECSE_0649 and (ECSE_1301 and ECSE_3289 and ECSE_3290)

21. ferroxamine transport via ton system (extracellular) (FEOXAMtonex)
   ferroxamine [extracellular space] + H+ [periplasm] => ferroxamine [periplasm] + H+ [cytosol]
   Genes: ECSE_0151 and (ECSE_1301 and ECSE_3289 and ECSE_3290)

22. Fusidic acid transport via TolC system (FUSAtpp)
   fusidic acid [periplasm] + H+ [periplasm] => fusidic acid [extracellular space] + H+ [cytosol]
   Genes: ECSE_0488 and ECSE_2751 and ECSE_3316

23. Guanine transport via diffusion (extracellular to periplasm) (GUAtex)
   Guanine [extracellular space] <=> Guanine [periplasm]
   Genes: ECSE_0433

24. Hexadecanoate transport via facilitated irreversible diffusion (extracellular to periplasm) (HDCAtexi)
   Hexadecanoate (n-C16:0) [extracellular space] => Hexadecanoate (n-C16:0) [periplasm]
   Genes: ECSE_2653

25. Hexadecenoate transport via facilitated irreversible diffusion (extracellular to periplasm) (HDCEAtexi)
   Hexadecenoate (n-C16:1) [extracellular space] => Hexadecenoate (n-C16:1) [periplasm]
   Genes: ECSE_2653

26. inosine transport via diffusion (extracellular to periplasm) (INStex)
   Inosine [extracellular space] <=> Inosine [periplasm]
   Genes: ECSE_0433

27. maltohexaose transport via diffusion (extracellular to periplasm) irreversible (MALTHXtexi)
   Maltohexaose [extracellular space] => Maltohexaose [periplasm]
   Genes: ECSE_4327

28. maltopentaoseMaltotriose transport via diffusion (extracellular to periplasm) irreversible (MALTPTtexi)
   Maltopentaose [extracellular space] => Maltopentaose [periplasm]
   Genes: ECSE_4327

29. Maltotriose transport via diffusion (extracellular to periplasm) irreversible (MALTTRtexi)
   Maltotriose [extracellular space] => Maltotriose [periplasm]
   Genes: ECSE_4327

30. maltotetraoseMaltotriose transport via diffusion (extracellular to periplasm) irreversible (MALTTTRtexi)
   Maltotetraose [extracellular space] => Maltotetraose [periplasm]
   Genes: ECSE_4327

31. maltoseMaltotriose transport via diffusion (extracellular to periplasm) irreversible (MALTtexi)
   Maltose [extracellular space] => Maltose [periplasm]
   Genes: ECSE_4327

32. Minocycline transport via TolC system (MINCYCtpp)
   H+ [periplasm] + minocycline [periplasm] => H+ [cytosol] + minocycline [extracellular space]
   Genes: ECSE_0488 and ECSE_2751 and ECSE_3316

33. myo-inositol phosphate transport via diffusion (extracellular to periplasm) (MINOHPtexi)
   myo-Inositol hexakisphosphate [extracellular space] => myo-Inositol hexakisphosphate [periplasm]

34. Octadecanoate transport via facilitated irreversible diffusion (extracellular to periplasm) (OCDCAtexi)
   octadecanoate (n-C18:0) [extracellular space] => octadecanoate (n-C18:0) [periplasm]
   Genes: ECSE_2653

35. Octadecenoate (n-C18:1) transport via facilitated irreversible diffusion (extracellular to periplasm) (OCDCEAtexi)
   octadecenoate (n-C18:1) [extracellular space] => octadecenoate (n-C18:1) [periplasm]
   Genes: ECSE_2653

36. protoheme transport irreversible out via diffusion (periplasm to extracellular) (PHEMEtiex)
   Protoheme [periplasm] => Protoheme [extracellular space]

37. Tetradecanoate transport via facilitated irreversible diffusion (extracellular to periplasm) (TTDCAtexi)
   tetradecanoate (n-C14:0) [extracellular space] => tetradecanoate (n-C14:0) [periplasm]
   Genes: ECSE_2653

38. Tetradecenoate transport via facilitated irreversible diffusion (extracellular to periplasm) (TTDCEAtexi)
   tetradecenoate (n-C14:1) [extracellular space] => tetradecenoate (n-C14:1) [periplasm]
   Genes: ECSE_2653

39. Tetracycline transport via TolC system (TTRCYCtpp)
   H+ [periplasm] + tetracycline [periplasm] => H+ [cytosol] + tetracycline [extracellular space]
   Genes: ECSE_0488 and ECSE_2751 and ECSE_3316

40. uridine transport via diffusion (extracellular to periplasm) (URItex)
   Uridine [extracellular space] <=> Uridine [periplasm]
   Genes: ECSE_0433

41. Salmochelin S4 Fe III transport via ton system extracellular (SALCHS4FEtonex)
   H+ [periplasm] + Salmochelin-S4-Fe-III [extracellular space] => H+ [cytosol] + Salmochelin-S4-Fe-III [periplasm]
   Genes: (ECSE_0649 or ECSE_2422) and (ECSE_1301 and ECSE_3289 and ECSE_3290)

42. 4-hydroxyphenylacetate transport via diffusion (extracellular to periplasm) (HPAtex)
   4-Hydroxyphenylacetate [extracellular space] <=> 4-Hydroxyphenylacetate [periplasm]
   Genes: ECSE_0261 or ECSE_0988 or ECSE_1460 or ECSE_2483

43. Novobiocin transport via diffusion (extracellular to periplasm) (NOVBCNtex)
   novobiocin [extracellular space] <=> novobiocin [periplasm]
   Genes: none (spontaneous)

44. Novobiocin transport via TolC system (NOVBCNtpp)
   H+ [periplasm] + novobiocin [periplasm] => H+ [cytosol] + novobiocin [extracellular space]
   Genes: ECSE_0488 and ECSE_2751 and ECSE_3316

45. Rifampin transport via diffusion (extracellular to periplasm) (RFAMPtex)
   rifampin [extracellular space] <=> rifampin [periplasm]
   Genes: none (spontaneous)

46. Rifampin transport via TolC system (RFAMPtpp)
   H+ [periplasm] + rifampin [periplasm] => H+ [cytosol] + rifampin [extracellular space]
   Genes: ECSE_0488 and ECSE_2751 and ECSE_3316